Tryptophan metabolism in Acetivibrio ethanolgignens
Subsystem of 290052.5 (emmamglass/ProbioticsAndWomensHealth), a genome-scale metabolic model of Acetivibrio ethanolgignens. It holds 3 reactions and 3 genes.
The model file names no subsystems; reactions are grouped by the subsystem or pathway that their identifiers have in BiGG, VMH, KEGG or MetaCyc, so a group may be only a fragment of its pathway.
Identifiers like lagg:B0E33_10030 are KEGG genes, often of other species, which seem to stand in for this genome's matching genes.

1. Indole Acetamide Hydrolase (rxn38702_c), EC 3.5.1.4
   Indole-3-acetamide + H2O => Indoleacetate + NH3  (cytosol)
   Genes: lagg:B0E33_10030 or vei:Veis_0353

2. Indole-3-acetaldehyde:NAD+ oxidoreductase (rxn31901_c), EC 1.2.1.3
   Indoleacetaldehyde + H2O + NAD <=> NADH + 2 H+ + Indoleacetate  (cytosol)
   Genes: cct:CC1_31970

3. 5-Hydroxyindoleacetaldehyde:NAD+ oxidoreductase (rxn33432_c), EC 1.2.1.3
   5-Hydroxyindoleacetaldehyde + H2O + NAD <=> 5-Hydroxyindoleacetate + NADH + 2 H+  (cytosol)
   Genes: cct:CC1_31970

Genes: lagg:B0E33_10030, vei:Veis_0353, cct:CC1_31970